One subsystem of AGORA2 Staphylococcus epidermidis VCU071, a genome-scale metabolic model of Staphylococcus epidermidis VCU071, version 2.01: 23 reactions and 31 genes.

1. Deoxyribokinase, EC 2.7.1.15
   ATP + 2-deoxy-D-ribose => 2-deoxy-D-ribose 5-phosphate(2-) + ADP + H+  (cytosol)
   Genes: WP_002474810.1 or SEVCU071_RS00065
   Rhea 30874; KEGG R02750; MetaNetX MNXR97781

2. 2-Deoxy-D-ribose-5-phosphate acetaldehyde-lyase, EC 4.1.2.4
   2-deoxy-D-ribose 5-phosphate(2-) <=> Acetaldehyde + Glyceraldehyde 3-phosphate  (cytosol)
   Genes: SEVCU071_RS01460 or hxlA [WP_001832167.1]
   MetaNetX MNXR50871

3. Transaldolase, EC 2.2.1.2
   Glyceraldehyde 3-phosphate + Sedoheptulose 7-phosphate <=> D-Erythrose 4-phosphate + D-Fructose 6-phosphate  (cytosol)
   Genes: 904325.3.2061_41.peg
   KEGG R01827; MetaNetX MNXR104715

4. Sedoheptulose 1,7-bisphosphate D-glyceraldehyde-3-phosphate-lyase, EC 4.1.2.13
   Sedoheptulose 1,7-bisphosphate <=> Dihydroxyacetone phosphate + D-Erythrose 4-phosphate  (cytosol)
   Genes: SEVCU071_RS01525 or SEVCU071_RS04290
   MetaNetX MNXR2186

5. Transketolase, EC 2.2.1.1
   D-Erythrose 4-phosphate + D-xylulose 5-phosphate(2-) <=> D-Fructose 6-phosphate + Glyceraldehyde 3-phosphate  (cytosol)
   Genes: 904325.3.503_42.peg
   KEGG R01830; MetaNetX MNXR104869

6. Transketolase, EC 2.2.1.1
   alpha-D-Ribose 5-phosphate + D-xylulose 5-phosphate(2-) <=> Glyceraldehyde 3-phosphate + Sedoheptulose 7-phosphate  (cytosol)
   Genes: 904325.3.503_42.peg
   MetaNetX MNXR104868

7. ATPSedoheptulose 7-phosphate 1-phosphotransferase, EC 2.7.1.11
   ATP + Sedoheptulose 7-phosphate => ADP + H+ + Sedoheptulose 1,7-bisphosphate  (cytosol)
   Genes: SEVCU071_RS05775 or (WP_002474112.1 or SEVCU071_RS04875 or SEVCU071_RS04870)
   MetaNetX MNXR4174

8. 2-Deoxy-D-Ribose 1-Phosphate 1, 5-Phosphomutase Ec:5.4.2.7
   2-Deoxy-D-ribose 1-phosphate <=> 2-deoxy-D-ribose 5-phosphate(2-)  (cytosol)
   Genes: SEVCU071_RS01470 or WP_032603836.1
   MetaNetX MNXR4396

9. glucose 6-phosphate dehydrogenase
   D-Glucose 6-phosphate + NADP+ => 6-phospho-D-glucono-1,5-lactone + H+ + NADPH  (cytosol)
   Genes: SEVCU071_RS07830 or zwf [WP_001831167.1]

10. 6-Phosphogluconolactonase, EC 3.1.1.31
   6-phospho-D-glucono-1,5-lactone + H2O => 6-Phospho-D-gluconate + H+  (cytosol)
   Genes: 904325.3.1321_32.peg
   Rhea 12559; KEGG R02035; MetaNetX MNXR102539

11. Phosphogluconate Dehydrogenase, EC 1.1.1.351, 1.1.1.44
   6-Phospho-D-gluconate + NADP+ => CO2 + NADPH + D-ribulose 5-phosphate(2-)  (cytosol)
   Genes: 904325.3.667_18.peg
   Rhea 10119; KEGG R01528; MetaNetX MNXR100389

12. Ribulose 5-Phosphate 3-Epimerase, EC 5.1.3.1
   D-ribulose 5-phosphate(2-) <=> D-xylulose 5-phosphate(2-)  (cytosol)
   Genes: SEVCU071_RS10245 or WP_002473242.1
   KEGG R01529; MetaNetX MNXR104083

13. Ribose-5-Phosphate Isomerase, EC 5.3.1.6
   alpha-D-Ribose 5-phosphate <=> D-ribulose 5-phosphate(2-)  (cytosol)
   Genes: 904325.3.1756_39.peg
   MetaNetX MNXR104084

14. gluconokinase, EC 2.7.1.12
   ATP + D-gluconate => 6-Phospho-D-gluconate + ADP + H+  (cytosol)
   Genes: SEVCU071_RS00240 or SEVCU071_RS00240
   Rhea 19436; KEGG R01737; MetaNetX MNXR100390

15. beta-D-Glucose:NAD+ 1-oxoreductase, EC 1.1.1.47
   beta D-glucose + NAD+ <=> Gluconolactone + H+ + NADH  (cytosol)
   Genes: 904325.3.1260_16.peg
   MetaNetX MNXR14840

16. beta-D-Glucose:NADP+ 1-oxoreductase, EC 1.1.1.47
   beta D-glucose + NADP+ <=> Gluconolactone + H+ + NADPH  (cytosol)
   Genes: 904325.3.1260_16.peg
   MetaNetX MNXR6068

17. Phosphopentomutase, EC 5.4.2.-, 5.4.2.2, 5.4.2.7
   alpha-D-Ribose 1-phosphate <=> alpha-D-Ribose 5-phosphate  (cytosol)
   Genes: WP_032603836.1 or SEVCU071_RS01470
   MetaNetX MNXR103115

18. Phosphoribosylpyrophosphate Synthetase, EC 2.7.6.1
   ATP + alpha-D-Ribose 5-phosphate <=> AMP + H+ + 5-Phospho-alpha-D-ribose 1-diphosphate  (cytosol)
   Genes: EQW00_RS11410 [WP_001832233.1] or SEVCU071_RS10770
   MetaNetX MNXR103215

19. Ribokinase, EC 2.7.1.15
   ATP + D-ribose => ADP + H+ + alpha-D-Ribose 5-phosphate  (cytosol)
   Genes: WP_002474810.1 or SEVCU071_RS00065
   MetaNetX MNXR103431

20. D-Ribulokinase, EC 2.7.1.47
   ATP + D-ribulose => ADP + H+ + D-ribulose 5-phosphate(2-)  (cytosol)
   Genes: (SEVCU071_RS02685 or WP_002474473.1) or (WP_002474632.1 or SEVCU071_RS01670)

21. L-ribulokinase (L-ribulose), EC 2.7.1.16
   ATP + L-Ribulose => ADP + H+ + L-Ribulose 5-phosphate  (cytosol)
   Genes: SEVCU071_RS02685 or WP_002474473.1
   MetaNetX MNXR5448

22. Xylitol Dehydrogenase (D-Xyulose-Forming), EC 1.1.1.9
   NAD+ + xylitol <=> H+ + NADH + D-xylulose  (cytosol)
   Genes: SEVCU071_RS04895
   MetaNetX MNXR84426

23. Xylulokinase, EC 2.7.1.17
   ATP + D-xylulose => ADP + H+ + D-xylulose 5-phosphate(2-)  (cytosol)
   Genes: SEVCU071_RS00070
   KEGG R01639; MetaNetX MNXR105255

Genes: WP_002474810.1, SEVCU071_RS00065, SEVCU071_RS01460, hxlA, SEVCU071_RS01525, SEVCU071_RS04290, SEVCU071_RS07830, zwf, 904325.3.667_18.peg, SEVCU071_RS00240, 904325.3.1260_16.peg, SEVCU071_RS05775, WP_002474112.1, SEVCU071_RS04875, SEVCU071_RS04870, 904325.3.1321_32.peg, WP_032603836.1, SEVCU071_RS01470, EQW00_RS11410, SEVCU071_RS10770, SEVCU071_RS02685, WP_002474473.1, WP_002474632.1, SEVCU071_RS01670, SEVCU071_RS10245, WP_002473242.1, 904325.3.1756_39.peg, 904325.3.2061_41.peg, 904325.3.503_42.peg, SEVCU071_RS00070, SEVCU071_RS04895

Subsystem: Pentose phosphate pathway